TCA Cycle (SMP0515979)

Organism: Shigella dysenteriae Sd197
Category: Metabolite Pathway / Metabolic
Propagated by homology from SMP0000802

Description
The citric acid cycle (also named tricarboxylic acid (TCA) cycle or the Krebs cycle), is a collection of 9 enzyme-catalyzed chemical reactions that occur in all living cells undergoing aerobic respiration. The citric acid cycle itself was officially identified in 1937 by Hans Adolf Krebs, who received the Nobel Prize for this discovery in 1953. In eukaryotes, the citric acid cycle occurs in the mitochondria. In prokaryotes, the TCA cycle occurs in the cytoplasm. The TCA cycle starts with acetyl-CoA, which is the “fuel†for the entire cycle. This important molecule comes from the breakdown of glycogen (a stored form of glucose), fats, and many amino acids. At beginning, acetyl-CoA first transfers its 2-carbon acetyl group to the 4-carbon acceptor compound called oxaloacetate to form the 6-carbon compound (citrate) for which the cycle is named. The resulting citrate will have numbers of chemical transformations, whereby it loses one carboxyl group (leading to the 5-carbon compound called alpha-ketoglutarate) and then a second carboxyl group (leading to the 4-carbon compound called succinate). Succinate molecule is further oxidized to fumarate, then malate and finally oxaloacetate. The regeneration of the 4-carbon oxaloacetate, allows the TCA cycle to continue. Oxidation step generates energy that is transferring energy-rich electrons for NAD+ to form NADH in TCA cycle. Each acetyl group will generate 3 NADH in TCA cycle.